Arginine and proline metabolism in an organism or community that the file does not name
Subsystem of GCF_964252475.1 (pascalaldo/bigg_models_data), a genome-scale metabolic model of an organism or community that the file does not name. It holds 19 reactions and 18 genes.
The model file names no subsystems; reactions are grouped by the subsystem or pathway that their identifiers have in BiGG, VMH, KEGG or MetaCyc, so a group may be only a fragment of its pathway.

1. Acetylornithine deacetylase, EC 3.5.1.14, 3.5.1.16
   N2-Acetyl-L-ornithine + H2O -> Acetate + Ornithine  (cytosol)
   Genes: CLOINNGCF_964252475_06965

2. Ornithine carbamoyltransferase, EC 2.1.3.3
   Carbamoyl phosphate + Ornithine <-> L-Citrulline + H+ + Phosphate  (cytosol)
   Genes: CLOINNGCF_964252475_19735

3. Argininosuccinate synthase, EC 6.3.4.5
   L-Aspartate + ATP + L-Citrulline -> AMP + N(omega)-(L-Arginino)succinate + H+ + Diphosphate  (cytosol)
   Genes: CLOINNGCF_964252475_19765

4. Argininosuccinate lyase, EC 4.3.2.1
   N(omega)-(L-Arginino)succinate <-> L-Arginine + Fumarate  (cytosol)
   Genes: CLOINNGCF_964252475_19760

5. Acetylornithine transaminase, EC 2.6.1.11
   N2-Acetyl-L-ornithine + 2-Oxoglutarate <-> N-Acetyl-L-glutamate 5-semialdehyde + L-Glutamate  (cytosol)
   Genes: CLOINNGCF_964252475_19740

6. N-acetyl-g-glutamyl-phosphate reductase, EC 1.2.1.38
   N-Acetyl-L-glutamate 5-semialdehyde + NADP+ + Phosphate <-> N-Acetyl-L-glutamyl 5-phosphate + H+ + NADPH  (cytosol)
   Genes: CLOINNGCF_964252475_19755

7. N-acetylglutamate synthase, EC 2.3.1.1
   Acetyl-CoA + L-Glutamate -> N-Acetyl-L-glutamate + CoA + H+  (cytosol)
   Genes: CLOINNGCF_964252475_19750

8. Acetylglutamate kinase, EC 2.7.2.8
   N-Acetyl-L-glutamate + ATP -> N-Acetyl-L-glutamyl 5-phosphate + ADP  (cytosol)
   Genes: CLOINNGCF_964252475_19745

9. Glutamate 5-kinase, EC 2.7.2.11
   ATP + L-Glutamate -> ADP + L-Glutamate 5-phosphate  (cytosol)
   Genes: CLOINNGCF_964252475_14525

10. Glutamate-5-semialdehyde dehydrogenase, EC 1.2.1.41
   L-Glutamate 5-phosphate + H+ + NADPH -> L-Glutamate 5-semialdehyde + NADP+ + Phosphate  (cytosol)
   Genes: CLOINNGCF_964252475_14530

11. L-glutamate 5-semialdehyde dehydratase (spontaneous)
   L-Glutamate 5-semialdehyde -> 1-Pyrroline-5-carboxylate + H2O + H+  (cytosol)
   Genes: none (spontaneous)

12. Pyrroline-5-carboxylate reductase, EC 1.5.1.2
   1-Pyrroline-5-carboxylate + 2 H+ + NADPH -> NADP+ + L-Proline  (cytosol)
   Genes: CLOINNGCF_964252475_14485 or CLOINNGCF_964252475_15435

13. Pyrroline-5-carboxylate reductase(nadh), EC 1.5.1.2, 1.5.99.8
   1-Pyrroline-5-carboxylate + 2 H+ + NADH -> NAD+ + L-Proline  (cytosol)
   Genes: CLOINNGCF_964252475_14485 or CLOINNGCF_964252475_15435

14. Aminopeptidase (pro-gly)
   H2O + L-Prolinylglycine -> Glycine + L-Proline  (cytosol)
   Genes: CLOINNGCF_964252475_17190

15. Carbamoyl-phosphate synthase (glutamine-hydrolysing), EC 6.3.5.5
   2 ATP + L-Glutamine + H2O + Bicarbonate -> 2 ADP + Carbamoyl phosphate + L-Glutamate + 2 H+ + Phosphate  (cytosol)
   Genes: CLOINNGCF_964252475_19770 or CLOINNGCF_964252475_20765 or (CLOINNGCF_964252475_10285 and CLOINNGCF_964252475_10290)

16. Putrescine Transaminase, EC 2.6.1.29, 2.6.1.82
   2-Oxoglutarate + Putrescine -> 4-Aminobutanal + L-Glutamate  (cytosol)

17. Aminobutyraldehyde dehydrogenase, EC 1.2.1.-, 1.2.1.19, 1.2.1.3
   4-Aminobutanal + H2O + NAD+ -> 4-Aminobutanoate + 2 H+ + NADH  (cytosol)
   Genes: CLOINNGCF_964252475_13020

18. L hydroxyproline reductase  NADP, EC 1.5.1.12, 1.5.1.2
   L 1 Pyrroline 3 hydroxy 5 carboxylate + 2 H+ + NADPH <-> Trans 4 Hydroxy L proline + NADP+  (cytosol)
   Genes: CLOINNGCF_964252475_15435

19. Trans-4-Hydroxy-L-proline:NAD+ 5-oxidoreductase Arginine and proline metabolism EC:1.5.1.2, EC 1.5.1.12
   Trans 4 Hydroxy L proline + NAD+ <-> L 1 Pyrroline 3 hydroxy 5 carboxylate + 2 H+ + NADH  (cytosol)
   Genes: CLOINNGCF_964252475_15435